# Cardiolipin Biosynthesis CL(8:0/13:0/i-22:0/i-24:0) (SMP0307151)

Organism: Mus musculus
Category: Metabolite Pathway / Metabolic

## Description
Cardiolipin (CL) is an important component of the inner mitochondrial membrane where it constitutes about 20% of the total lipid composition. It is essential for the optimal function of numerous enzymes that are involved in mitochondrial energy metabolism (Wikipedia). Cardiolipin biosynthesis occurs mainly in the mitochondria, but there also exists an alternative synthesis route for CDP-diacylglycerol that takes place in the endoplasmic reticulum. This second route may supplement this pathway. All membrane-localized enzymes are coloured dark green in the image. First, dihydroxyacetone phosphate (or glycerone phosphate) from glycolysis is used by the cytosolic enzyme glycerol-3-phosphate dehydrogenase [NAD(+)] to synthesize sn-glycerol 3-phosphate. Second, the mitochondrial outer membrane enzyme glycerol-3-phosphate acyltransferase esterifies an acyl-group to the sn-1 position of sn-glycerol 3-phosphate to form 1-acyl-sn-glycerol 3-phosphate (lysophosphatidic acid or LPA). Third, the enzyme 1-acyl-sn-glycerol-3-phosphate acyltransferase converts LPA into phosphatidic acid (PA or 1,2-diacyl-sn-glycerol 3-phosphate) by esterifying an acyl-group to the sn-2 position of the glycerol backbone. PA is then transferred to the inner mitochondrial membrane to continue cardiolipin synthesis. Fourth, magnesium-dependent phosphatidate cytidylyltransferase catalyzes the conversion of PA into CDP-diacylglycerol. Fifth, CDP-diacylglycerol--glycerol-3-phosphate 3-phosphatidyltransferase synthesizes phosphatidylglycerophosphate (PGP). Sixth, phosphatidylglycerophosphatase and protein-tyrosine phosphatase dephosphorylates PGP to form phosphatidylglycerol (PG). Last, cardiolipin synthase catalyzes the synthesis of cardiolipin by transferring a phosphatidyl group from a second CDP-diacylglycerol to PG. It requires a divalent metal cation cofactor.

## References
PMID 3027100, PMID 3755721, PMID 3015943, PMID 1721057, PMID 16682971, PMID 16141072